# Cardiolipin Biosynthesis CL(18:2(9Z,12Z)/16:1(9Z)/18:0/22:6(4Z,7Z,10Z,13Z,16Z,19Z)) (SMP0656973)

Organism: Rattus norvegicus
Category: Metabolite Pathway / Metabolic
Propagated by homology from SMP02170

## Summary
Cardiolipin (CL) is an important component of the inner mitochondrial membrane where it constitutes about 20% of the total lipid composition. It is essential for the optimal function of numerous enzymes that are involved in mitochondrial energy metabolism (Wikipedia). Cardiolipin biosynthesis occurs mainly in the mitochondria, but there also exists an alternative synthesis route for CDP-diacylglycerol that takes place in the endoplasmic reticulum. This second route may supplement this pathway. All membrane-localized enzymes are coloured dark green in the image. First, dihydroxyacetone phosphate (or glycerone phosphate) from glycolysis is used by the cytosolic enzyme glycerol-3-phosphate dehydrogenase [NAD(+)] to synthesize sn-glycerol 3-phosphate. Second, the mitochondrial outer membrane enzyme glycerol-3-phosphate acyltransferase esterifies an acyl-group to the sn-1 position of sn-glycerol 3-phosphate to form 1-acyl-sn-glycerol 3-phosphate (lysophosphatidic acid or LPA). Third, the enzyme 1-acyl-sn-glycerol-3-phosphate acyltransferase converts LPA into phosphatidic acid (PA or 1,2-diacyl-sn-glycerol 3-phosphate) by esterifying an acyl-group to the sn-2 position of the glycerol backbone. PA is then transferred to the inner mitochondrial membrane to continue cardiolipin synthesis. Fourth, magnesium-dependent phosphatidate cytidylyltransferase catalyzes the conversion of PA into CDP-diacylglycerol. Fifth, CDP-diacylglycerol--glycerol-3-phosphate 3-phosphatidyltransferase synthesizes phosphatidylglycerophosphate (PGP). Sixth, phosphatidylglycerophosphatase and protein-tyrosine phosphatase dephosphorylates PGP to form phosphatidylglycerol (PG). Last, cardiolipin synthase catalyzes the synthesis of cardiolipin by transferring a phosphatidyl group from a second CDP-diacylglycerol to PG. It requires a divalent metal cation cofactor.

## References
PMID 15057822, PMID 22673903, PMID 15489334, PMID 15632090